Phospholipid Biosynthesis CL(15:0cyclo/16:1(9Z)/15:0cyclo/14:0) (PW755514)

Organism: Escherichia coli
Category: Metabolic

Reactions among these elements:
1. Dihydroxyacetone phosphate + Hydrogen Ion + NADPH => NADP + Glycerol 3-phosphate; catalysed by glycerol-3-phosphate dehydrogenase (aerobic) (gpsA)

Proteins:
Glycerol-3-phosphate dehydrogenase [NAD(P)+] (gpsA, P0A6S7); Glycerol-3-phosphate acyltransferase (plsB, P0A7A7); 1-acyl-sn-glycerol-3-phosphate acyltransferase (plsC, P26647); Phosphatidate cytidylyltransferase (cdsA, P0ABG1); CDP-diacylglycerol--serine O-phosphatidyltransferase (pssA, P23830); Phosphatidylserine decarboxylase proenzyme (psd, P0A8K1); CDP-diacylglycerol--glycerol-3-phosphate 3-phosphatidyltransferase (pgsA, P0ABF8); Phosphatidylglycerophosphatase B (pgpB, P0A924); Phosphatidylglycerophosphatase A (pgpA, P18200); Cardiolipin synthase C (clsC, P75919)

Metabolites:
Carbon dioxide; Coenzyme A; Cytidine monophosphate; Cytidine triphosphate; Dihydroxyacetone phosphate; Ethanolamine; Glycerol 3-phosphate; Hydrogen Ion; L-Serine; NADP; NADPH; Phosphate; Pyrophosphate; Water

Description:
Phospholipids are membrane components in E. coli. The major phospholipids of E. coli are phosphatidylethanolamine, phosphatidylglycerol and cardiolipin. All phospholipids contain sn-glycerol-3-phosphate esterified with fatty acids at the sn-1 and sn-2 positions. The reaction starts from a glycerone phosphate (dihydroxyacetone phosphate) produced in glycolysis. The glycerone phosphate is transformed to a sn-glycerol 3-phosphate (glycerol 3 phosphate) by NADPH driven glycerol-3-phosphate dehydrogenase. Sn-glycerol 3-phosphate is transformed to a 1-acyl-sn-glycerol 3-phosphate(1-oleyl-2-lyso-phosphatidate , 1-palmitoylglycerol 3-phosphate , 1-stearoyl-sn-glycerol 3-phosphate). This can be achieve by a sn-glycerol-3-phosphate 1-0-acyltransferase that interacts either with a long-chain acyl-CoA or with an acyl-[acp]. The 1-acyl-sn-glycerol 3-phosphate is transformed into a 1,2-diacyl-sn-glycerol 3-phosphate through a 1-acylglycerol-3-phosphate O-acyltransferase. This compound is then converted into a CPD-diacylglycerol through a CTP (phosphatidate cytididyltransferase. CPD-diacylglycerol can be transformed either to a L-1-phosphatidylserine or a L-1-phosphatidylglycerol-phosphate through a phosphatidylserine synthase or a phosphatidylglycerophosphate synthase respectively. The L-1-phosphatidylserine transforms into L-1-phosphatidylethanolamine through a phosphatidylserine decarboxylase, o the other hand L-1-phosphatidylglycerol-phosphate gets transformed into a L-1-phosphatidyl-glycerol through a phosphatidylglycerophosphatase. These 2 products combines produce a cardiolipin and a ethanolamine. The L-1 phosphatidyl-glycerol can also interact with cardiolipin synthase resulting in a glycerol and a cardiolipin.

References:
PMID 26443744